A KEGG organism pathway
Organism: Campylobacter jejuni 4031 (Prokaryotes > Bacteria > Campylobacterota > Campylobacter)
Projected from a reference pathway through KEGG orthologs, so not all of it need apply to this organism.
Only part of this genome's gene assignments is listed here.

[Reaction sequence 1]
Step 1: UDP-N-acetyl-alpha-D-glucosamine => UDP-2-acetamido-2,6-dideoxy-beta-L-arabino-hexos-4-ulose. UDP-N-acetyl-alpha-D-glucosamine <=> UDP-2-acetamido-2,6-dideoxy-beta-L-arabino-hexos-4-ulose + H2O (R09697, EC 4.2.1.115). Catalysed by UDP-N-acetylglucosamine 4,6-dehydratase: BN867_12860.
Step 2: UDP-2-acetamido-2,6-dideoxy-beta-L-arabino-hexos-4-ulose => UDP-4-amino-4,6-dideoxy-N-acetyl-beta-L-altrosamine. UDP-4-amino-4,6-dideoxy-N-acetyl-beta-L-altrosamine + 2-Oxoglutarate <=> UDP-2-acetamido-2,6-dideoxy-beta-L-arabino-hexos-4-ulose + L-Glutamate (R09825, EC 2.6.1.92). Catalysed by UDP-4-amino-4,6-dideoxy-L-N-acetyl-beta-L-altrosamine transaminase: BN867_12870.
Step 3: UDP-4-amino-4,6-dideoxy-N-acetyl-beta-L-altrosamine => UDP-2,4-bis(acetamido)-2,4,6-trideoxy-beta-L-altropyranose. UDP-4-amino-4,6-dideoxy-N-acetyl-beta-L-altrosamine + Acetyl-CoA <=> UDP-2,4-bis(acetamido)-2,4,6-trideoxy-beta-L-altropyranose + CoA (R09842, EC 2.3.1.202). Catalysed by UDP-4-amino-4,6-dideoxy-N-acetyl-beta-L-altrosamine N-acetyltransferase: BN867_13020.
Step 4: UDP-2,4-bis(acetamido)-2,4,6-trideoxy-beta-L-altropyranose => 2,4-Bis(acetamido)-2,4,6-trideoxy-beta-L-altropyranose. UDP-2,4-bis(acetamido)-2,4,6-trideoxy-beta-L-altropyranose + H2O <=> 2,4-Bis(acetamido)-2,4,6-trideoxy-beta-L-altropyranose + UDP (R09834, EC 3.6.1.57). Catalysed by UDP-2,4-diacetamido-2,4,6-trideoxy-beta-L-altropyranose hydrolase: BN867_13010.
Step 5: 2,4-Bis(acetamido)-2,4,6-trideoxy-beta-L-altropyranose => Pseudaminic acid. 2,4-Bis(acetamido)-2,4,6-trideoxy-beta-L-altropyranose + Phosphoenolpyruvate + H2O <=> Pseudaminic acid + Orthophosphate (R09841, EC 2.5.1.97). Catalysed by pseudaminic acid synthase: BN867_13060.
Step 6: Pseudaminic acid => CMP-pseudaminic acid. Pseudaminic acid + CTP <=> CMP-pseudaminic acid + Diphosphate (R09843, EC 2.7.7.81). Catalysed by pseudaminic acid cytidylyltransferase: BN867_13000.

[Reaction sequence 2]
Step 1: Sedoheptulose 7-phosphate <=> D-glycero-beta-D-manno-Heptose 7-phosphate (R05645, EC 5.3.1.28). Catalysed by D-sedoheptulose 7-phosphate isomerase: BN867_11460, BN867_14010.
Step 2: D-glycero-beta-D-manno-Heptose 7-phosphate => D-glycero-beta-D-manno-Heptose 1,7-bisphosphate. ATP + D-glycero-beta-D-manno-Heptose 7-phosphate <=> ADP + D-glycero-beta-D-manno-Heptose 1,7-bisphosphate (R05646, EC 2.7.1.167). Catalysed by D-beta-D-heptose 7-phosphate kinase / D-beta-D-heptose 1-phosphate adenosyltransferase: BN867_11470.
Step 3: D-glycero-beta-D-manno-Heptose 1,7-bisphosphate => D-glycero-beta-D-manno-Heptose 1-phosphate. D-glycero-beta-D-manno-Heptose 1,7-bisphosphate + H2O <=> D-glycero-beta-D-manno-Heptose 1-phosphate + Orthophosphate (R05647, EC 3.1.3.82). Catalysed by D-glycero-D-manno-heptose 1,7-bisphosphate phosphatase: BN867_11490.
Step 4: D-glycero-beta-D-manno-Heptose 1-phosphate => ADP-D-glycero-beta-D-manno-heptose. ATP + D-glycero-beta-D-manno-Heptose 1-phosphate <=> Diphosphate + ADP-D-glycero-beta-D-manno-heptose (R05644, EC 2.7.7.70). Catalysed by D-beta-D-heptose 7-phosphate kinase / D-beta-D-heptose 1-phosphate adenosyltransferase: BN867_11470.
Step 5: ADP-D-glycero-beta-D-manno-heptose <=> ADP-L-glycero-beta-D-manno-heptose (R05176, EC 5.1.3.20). Catalysed by ADP-L-glycero-D-manno-heptose 6-epimerase: BN867_11480.

[Reaction sequence 3]
Step 1: D-Ribulose 5-phosphate <=> D-Arabinose 5-phosphate. D-Arabinose 5-phosphate <=> D-Ribulose 5-phosphate (R01530, EC 5.3.1.13). Catalysed by arabinose-5-phosphate isomerase: BN867_14150.
Step 2: D-Arabinose 5-phosphate => 3-Deoxy-D-manno-octulosonate 8-phosphate. 3-Deoxy-D-manno-octulosonate 8-phosphate + Orthophosphate <=> Phosphoenolpyruvate + D-Arabinose 5-phosphate + H2O (R03254, EC 2.5.1.55). Catalysed by 2-dehydro-3-deoxyphosphooctonate aldolase (KDO 8-P synthase): BN867_03570.
Step 3: 3-Deoxy-D-manno-octulosonate 8-phosphate => 3-Deoxy-D-manno-octulosonate. 3-Deoxy-D-manno-octulosonate 8-phosphate + H2O <=> 3-Deoxy-D-manno-octulosonate + Orthophosphate (R03350, EC 3.1.3.45). Catalysed by 3-deoxy-D-manno-octulosonate 8-phosphate phosphatase (KDO 8-P phosphatase): BN867_06530.
Step 4: 3-Deoxy-D-manno-octulosonate => CMP-3-deoxy-D-manno-octulosonate. CTP + 3-Deoxy-D-manno-octulosonate <=> Diphosphate + CMP-3-deoxy-D-manno-octulosonate (R03351, EC 2.7.7.38). Catalysed by 3-deoxy-manno-octulosonate cytidylyltransferase (CMP-KDO synthetase): BN867_08140.

[Reaction sequence 4]
Step 1: Sedoheptulose 7-phosphate <=> D-glycero-alpha-D-manno-Heptose 7-phosphate (R09769, EC 5.3.1.28). Catalysed by D-sedoheptulose 7-phosphate isomerase: BN867_11460, BN867_14010.
Step 2: D-glycero-alpha-D-manno-Heptose 7-phosphate => D-glycero-alpha-D-manno-Heptose 1,7-bisphosphate. D-glycero-alpha-D-manno-Heptose 7-phosphate + ATP <=> D-glycero-alpha-D-manno-Heptose 1,7-bisphosphate + ADP (R09770, EC 2.7.1.168). Catalysed by D-glycero-alpha-D-manno-heptose-7-phosphate kinase: BN867_14020.
Step 3: D-glycero-alpha-D-manno-Heptose 1,7-bisphosphate => D-glycero-alpha-D-manno-Heptose 1-phosphate. D-glycero-alpha-D-manno-Heptose 1,7-bisphosphate + H2O <=> D-glycero-alpha-D-manno-Heptose 1-phosphate + Orthophosphate (R09771, EC 3.1.3.83). Catalysed by D-glycero-D-manno-heptose 1,7-bisphosphate phosphatase: BN867_11490.
Step 4: D-glycero-alpha-D-manno-Heptose 1-phosphate => GDP-D-glycero-alpha-D-manno-heptose. D-glycero-alpha-D-manno-Heptose 1-phosphate + GTP <=> GDP-D-glycero-alpha-D-manno-heptose + Diphosphate (R09772, EC 2.7.7.71). Catalysed by D-glycero-alpha-D-manno-heptose 1-phosphate guanylyltransferase: BN867_14000.

[Reaction sequence 5]
Step 1: UDP-N-acetyl-alpha-D-glucosamine => UDP-2-acetamido-4-dehydro-2,6-dideoxyglucose. UDP-N-acetyl-alpha-D-glucosamine <=> UDP-2-acetamido-4-dehydro-2,6-dideoxyglucose + H2O (R10266, EC 4.2.1.135). Catalysed by UDP-N-acetylglucosamine 4,6-dehydratase: BN867_11120.
Step 2: UDP-2-acetamido-4-dehydro-2,6-dideoxyglucose => UDP-2-acetamido-4-amino-2,4,6-trideoxy-alpha-D-glucose. UDP-2-acetamido-4-amino-2,4,6-trideoxy-alpha-D-glucose + 2-Oxoglutarate <=> UDP-2-acetamido-4-dehydro-2,6-dideoxyglucose + L-Glutamate (R04529, EC 2.6.1.34). Catalysed by UDP-N-acetylbacillosamine transaminase: BN867_11130.
Step 3: UDP-2-acetamido-4-amino-2,4,6-trideoxy-alpha-D-glucose => UDP-N,N'-diacetylbacillosamine. UDP-2-acetamido-4-amino-2,4,6-trideoxy-alpha-D-glucose + Acetyl-CoA <=> UDP-N,N'-diacetylbacillosamine + CoA (R10099, EC 2.3.1.203). Catalysed by UDP-N-acetylbacillosamine N-acetyltransferase: BN867_11140.

[Reaction sequence 6]
Step 1: UDP-N,N'-diacetylbacillosamine => 2,4-Diacetamido-2,4,6-trideoxy-D-mannopyranose. UDP-N,N'-diacetylbacillosamine + H2O <=> UDP + 2,4-Diacetamido-2,4,6-trideoxy-D-mannopyranose (R10187, EC 3.2.1.184). Catalysed by GDP/UDP-N,N'-diacetylbacillosamine 2-epimerase (hydrolysing): BN867_13130.
Step 2: 2,4-Diacetamido-2,4,6-trideoxy-D-mannopyranose => N,N'-Diacetyllegionaminate. 2,4-Diacetamido-2,4,6-trideoxy-D-mannopyranose + Phosphoenolpyruvate + H2O <=> N,N'-Diacetyllegionaminate + Orthophosphate (R10304, EC 2.5.1.101). Catalysed by N,N'-diacetyllegionaminate synthase: BN867_13120.
Step 3: N,N'-Diacetyllegionaminate => CMP-N,N'-diacetyllegionaminate. CTP + N,N'-Diacetyllegionaminate <=> CMP-N,N'-diacetyllegionaminate + Diphosphate (R10182, EC 2.7.7.82). Catalysed by CMP-N,N'-diacetyllegionaminic acid synthase: BN867_13160.

[Reaction sequence 7 (genes listed for only part of it)]
Step 1: D-Glucose 1-phosphate => dTDP-glucose. dTTP + D-Glucose 1-phosphate <=> Diphosphate + dTDP-glucose (R02328, EC 2.7.7.24). Catalysed by glucose-1-phosphate thymidylyltransferase: BN867_11270.
Step 2: dTDP-glucose => dTDP-4-oxo-6-deoxy-D-glucose. dTDP-glucose <=> dTDP-4-oxo-6-deoxy-D-glucose + H2O (R06513, EC 4.2.1.46). Catalysed by dTDP-glucose 4,6-dehydratase: BN867_11280.
Step 3: dTDP-4-oxo-6-deoxy-D-glucose <=> dTDP-4-dehydro-beta-L-rhamnose (R06514, EC 5.1.3.13). Catalysed by dTDP-4-dehydrorhamnose 3,5-epimerase: BN867_14050.
Step 4: dTDP-4-dehydro-beta-L-rhamnose => dTDP-L-rhamnose. Reaction R02777.

[Reaction sequence 8 (genes listed for only part of it)]
Step 1: GDP-mannose => GDP-4-dehydro-6-deoxy-D-mannose. Reaction R00888.
Step 2: GDP-4-dehydro-6-deoxy-D-mannose => GDP-6-deoxy-D-mannose. GDP-6-deoxy-D-mannose + NAD+ <=> GDP-4-dehydro-6-deoxy-D-mannose + NADH + H+ (R03397, EC 1.1.1.281). Catalysed by GDP-4-dehydro-6-deoxy-D-mannose reductase: BN867_14030. Alternatively: GDP-6-deoxy-D-mannose + NADP+ <=> GDP-4-dehydro-6-deoxy-D-mannose + NADPH + H+ (R03399, EC 1.1.1.281). Catalysed by GDP-4-dehydro-6-deoxy-D-mannose reductase: BN867_14030.

[Further reactions]
- UDP-glucose => UDP-glucuronate. UDP-glucose + H2O + 2 NAD+ <=> UDP-glucuronate + 2 NADH + 2 H+ (R00286, EC 1.1.1.22). Catalysed by UDPglucose 6-dehydrogenase: BN867_14100.
- UDP-2-acetamido-2-deoxy-alpha-D-ribo-hex-3-uluronate => UDP-2-acetamido-3-amino-2,3-dideoxy-alpha-D-glucuronate. UDP-2-acetamido-2-deoxy-alpha-D-ribo-hex-3-uluronate + L-Glutamate <=> UDP-2-acetamido-3-amino-2,3-dideoxy-alpha-D-glucuronate + 2-Oxoglutarate (R10141, EC 2.6.1.98). Catalysed by UDP-2-acetamido-2-deoxy-ribo-hexuluronate aminotransferase: BN867_05180.
- UDP-2-acetamido-3-amino-2,3-dideoxy-alpha-D-glucuronate => UDP-2,3-diacetamido-2,3-dideoxy-alpha-D-glucuronate. Acetyl-CoA + UDP-2-acetamido-3-amino-2,3-dideoxy-alpha-D-glucuronate <=> CoA + UDP-2,3-diacetamido-2,3-dideoxy-alpha-D-glucuronate (R10100, EC 2.3.1.201). Catalysed by UDP-2-acetamido-3-amino-2,3-dideoxy-glucuronate N-acetyltransferase: BN867_11310.
- GDP-4-dehydro-6-deoxy-D-mannose => GDP-4-amino-4,6-dideoxy-alpha-D-mannose. GDP-4-amino-4,6-dideoxy-alpha-D-mannose + 2-Oxoglutarate <=> GDP-4-dehydro-6-deoxy-D-mannose + L-Glutamate (R10460, EC 2.6.1.102). Catalysed by perosamine synthetase: BN867_13080.
- GDP-4-dehydro-6-deoxy-D-mannose => GDP-L-fucose. GDP-L-fucose + NADP+ <=> GDP-4-dehydro-6-deoxy-D-mannose + NADPH + H+ (R05692, EC 1.1.1.271). Catalysed by GDP-L-fucose synthase: BN867_14040.
- D-Glucose 1-phosphate <=> UDP-glucose. UTP + D-Glucose 1-phosphate <=> Diphosphate + UDP-glucose (R00289, EC 2.7.7.9). Catalysed by UTP--glucose-1-phosphate uridylyltransferase: BN867_15030.
- N-Acetyl-alpha-D-glucosamine 1-phosphate => UDP-N-acetyl-alpha-D-glucosamine. UTP + N-Acetyl-alpha-D-glucosamine 1-phosphate <=> Diphosphate + UDP-N-acetyl-alpha-D-glucosamine (R00416, EC 2.7.7.23). Catalysed by bifunctional UDP-N-acetylglucosamine pyrophosphorylase / glucosamine-1-phosphate N-acetyltransferase: BN867_08180.

This pathway is O-Antigen nucleotide sugar biosynthesis - Campylobacter jejuni 4031.
KEGG pathway cjx00541
Class: Metabolism > Glycan biosynthesis and metabolism

[Modules complete in this genome]
- CMP-KDO biosynthesis, ribulose-5P => CMP-KDO (M00063)
- ADP-LDmanHep biosynthesis, sedoheptulose-7P => ADP-LDmanHep (M00064)
- GDP-DDmanHep biosynthesis, sedoheptulose-7P => GDP-DDmanHep (M01028)
- CMP-Pse5Ac7Ac biosynthesis, UDP-GlcNAc => CMP-Pse5Ac7Ac (M01007)
- UDP-BacNAc4NAc biosynthesis, UDP-GlcNAc => UDP-BacNAc4NAc (M01010)
- CMP-Leg5Ac7Ac biosynthesis, UDP-BacNAc4NAc => CMP-Leg5Ac7Ac (M01011)
